Cell Envelope Biosynthesis, Cellulose Metabolism in an organism or community that the file does not name
Subsystem of 163_or_mb1_mdr_rdr_dp_mb2_lib_bz_fix (JorgeAEP/JorgeEspejel_MasterThesis), a genome-scale metabolic model of an organism or community that the file does not name. It holds 3 reactions and 5 genes.
The model file names no subsystems; reactions are grouped by the subsystem or pathway that their identifiers have in BiGG, VMH, KEGG or MetaCyc, so a group may be only a fragment of its pathway.

- H2O [cytosol] + 4 UDPglucose [cytosol] -> Cellulose (n=4 repeating units) [periplasm] + 4 H+ [cytosol] + 4 UDP [cytosol]. Cellulose synthase  UDP forming, encoded by PLDIME_02014 and PLDIME_02016 and PLDIME_02017.
- Cellulose (n=4 repeating units) + H2O -> 2 Cellobiose in the periplasm. Endo 1 4 D glucanase cellolose, encoded by PLDIME_02015.
- Cellobiose + H2O -> 2 D-Glucose in the periplasm. Beta glucosidase  periplasmic, encoded by PLDIME_00782.